Cardiolipin Biosynthesis CL(15:1(11Z)/15:1(9Z)/16:1(9Z)/20:1(11Z)) (PW011968)

Organism: Saccharomyces cerevisiae S288C
Source: YMDB

Reactions of these enzymes among the pathway's metabolites:
1. PA(15:1(11Z)/15:1(9Z)) + Hydrogen Ion + Cytidine triphosphate => Pyrophosphate + CDP-DG(15:1(11Z)/15:1(9Z)); enzyme: Phosphatidate cytidylyltransferase (CDS1), Phosphatidate cytidylyltransferase, mitochondrial (TAM41)
2. CDP-DG(15:1(11Z)/15:1(9Z)) + Glycerol 3-phosphate => PGP(15:1(11Z)/15:1(9Z)) + Hydrogen Ion + Cytidine monophosphate; enzyme: CDP-diacylglycerol--glycerol-3-phosphate 3-phosphatidyltransferase (PGS1)
3. PGP(15:1(11Z)/15:1(9Z)) + Water => Phosphate + PG(15:1(11Z)/15:1(9Z)); enzyme: Phosphatidylglycerophosphatase GEP4, mitochondrial (GEP4)
4. PG(15:1(11Z)/15:1(9Z)) + CDP-DG(16:1(9Z)/20:1(11Z)) => Cytidine monophosphate + Hydrogen Ion + CL(15:1(11Z)/15:1(9Z)/16:1(9Z)/20:1(11Z)); enzyme: Cardiolipin synthase (CRD1)
5. CL(15:1(11Z)/15:1(9Z)/16:1(9Z)/20:1(11Z)) => 1-MLCL(0:0/16:0/16:0/16:0); enzyme: Cld1p (N1P9W4)
6. 2-MLCL(16:0/16:0/16:0/0:0) => CL(15:1(11Z)/15:1(9Z)/16:1(9Z)/20:1(11Z)); enzyme: Taz1p (N1NWI7)

Proteins:
Probable 1-acyl-sn-glycerol-3-phosphate acyltransferase (SLC1, YDL052C, P33333); Glycerol-3-phosphate O-acyltransferase 1 (GPT1, YBL011W, P32784); Glycerol-3-phosphate O-acyltransferase 2 (GPT2, YKR067W, P36148); Lysophospholipid acyltransferase (ALE1, YOR175C, Q08548); CDP-diacylglycerol--glycerol-3-phosphate 3-phosphatidyltransferase (PGS1, YCL004W, P25578); Phosphatidate cytidylyltransferase (CDS1, YBR029C, P38221); Cardiolipin synthase (CRD1, YDL142C, Q07560); Lipase 5 (TGL5, YOR081C, Q12043); Lipase 4 (TGL4, YKR089C, P36165); Phosphatidylglycerophosphatase GEP4, mitochondrial (GEP4, YHR100C, P38812); Taz1p (N1NWI7); Cld1p (N1P9W4); Mitochondrial distribution and morphology protein 35 (MDM35, YKL053C-A, O60200); Mitochondrial distribution and morphology protein 10 (MDM10, YAL010C, P18409); Maintenance of mitochondrial morphology protein 1 (MMM1, YLL006W, P41800); Mitochondrial distribution and morphology protein 34 (MDM34, YGL219C, P53083); Phosphatidate cytidylyltransferase, mitochondrial (TAM41, YGR046W, P53230); Protein UPS1, mitochondrial (UPS1, YLR193C, Q05776); Lysophosphatidic acid:oleoyl-CoA acyltransferase 1 (LOA1, YPR139C, Q06508); Mitochondrial distribution and morphology protein 12 (MDM12, YOL009C, Q92328)

Metabolites:
Coenzyme A; Glycerol 3-phosphate; Pyrophosphate; LPA(16:0/0:0); Cytidine triphosphate; Palmityl-CoA; Dihydroxyacetone phosphate; Cytidine monophosphate; NADPH; NADP; hexadec-2-enoyl-CoA; palmitoyl-CoA; hydron; water; phosphate; PA(16:0/16:1(9Z)); CL(15:1(11Z)/15:1(9Z)/16:1(9Z)/20:1(11Z)); 1-MLCL(0:0/16:0/16:0/16:0); 2-MLCL(16:0/16:0/16:0/0:0); CDP-DG(15:1(11Z)/15:1(9Z)); CDP-DG(16:1(9Z)/20:1(11Z)); PA(15:1(11Z)/15:1(9Z)); PGP(15:1(11Z)/15:1(9Z)); PG(15:1(11Z)/15:1(9Z)); Glycerone phosphate